# Cardiolipin Biosynthesis CL(a-13:0/i-14:0/i-15:0/20:0) (SMP0389351)

Organism: Homo sapiens
Category: Metabolite Pathway / Metabolic

## Description
Cardiolipin (CL) is an important component of the inner mitochondrial membrane where it constitutes about 20% of the total lipid composition. It is essential for the optimal function of numerous enzymes that are involved in mitochondrial energy metabolism (Wikipedia). Cardiolipin biosynthesis occurs mainly in the mitochondria, but there also exists an alternative synthesis route for CDP-diacylglycerol that takes place in the endoplasmic reticulum. This second route may supplement this pathway. All membrane-localized enzymes are coloured dark green in the image. First, dihydroxyacetone phosphate (or glycerone phosphate) from glycolysis is used by the cytosolic enzyme glycerol-3-phosphate dehydrogenase [NAD(+)] to synthesize sn-glycerol 3-phosphate. Second, the mitochondrial outer membrane enzyme glycerol-3-phosphate acyltransferase esterifies an acyl-group to the sn-1 position of sn-glycerol 3-phosphate to form 1-acyl-sn-glycerol 3-phosphate (lysophosphatidic acid or LPA). Third, the enzyme 1-acyl-sn-glycerol-3-phosphate acyltransferase converts LPA into phosphatidic acid (PA or 1,2-diacyl-sn-glycerol 3-phosphate) by esterifying an acyl-group to the sn-2 position of the glycerol backbone. PA is then transferred to the inner mitochondrial membrane to continue cardiolipin synthesis. Fourth, magnesium-dependent phosphatidate cytidylyltransferase catalyzes the conversion of PA into CDP-diacylglycerol. Fifth, CDP-diacylglycerol--glycerol-3-phosphate 3-phosphatidyltransferase synthesizes phosphatidylglycerophosphate (PGP). Sixth, phosphatidylglycerophosphatase and protein-tyrosine phosphatase dephosphorylates PGP to form phosphatidylglycerol (PG). Last, cardiolipin synthase catalyzes the synthesis of cardiolipin by transferring a phosphatidyl group from a second CDP-diacylglycerol to PG. It requires a divalent metal cation cofactor.

## Reactions among these elements
1. Dihydroxyacetone phosphate + NADH => Glycerol 3-phosphate + NAD; catalyst: Glycerol-3-phosphate dehydrogenase [NAD(+)], cytoplasmic (GPD1)
2. Anteisotridecanoyl-CoA + Glycerol 3-phosphate => Coenzyme A + LysoPA(a-13:0/0:0); catalyst: Glycerol-3-phosphate acyltransferase (GPAM)
3. LysoPA(a-13:0/0:0) + Isotetradecanoyl-CoA => PA(a-13:0/i-14:0) + Coenzyme A; catalyst: 1-Acyl-sn-glycerol-3-phosphate acyltransferase epsilon (AGPAT5)
4. Cytidine triphosphate + PA(a-13:0/i-14:0) => Pyrophosphate + CDP-DG(a-13:0/i-14:0); catalyst: Phosphatidate cytidylyltransferase 2 (CDS2)
5. CDP-DG(a-13:0/i-14:0) + Glycerol 3-phosphate => PGP(a-13:0/i-14:0) + Cytidine monophosphate; catalyst: CDP-diacylglycerol--glycerol-3-phosphate 3-phosphatidyltransferase, mitochondrial (PGS1)

## Proteins
Glycerol-3-phosphate dehydrogenase [NAD(+)], cytoplasmic (GPD1, P21695); 1-Acyl-sn-glycerol-3-phosphate acyltransferase epsilon (AGPAT5, Q9NUQ2); Phosphatidate cytidylyltransferase 2 (CDS2, O95674); CDP-diacylglycerol--glycerol-3-phosphate 3-phosphatidyltransferase, mitochondrial (PGS1, Q32NB8); Phosphatidylglycerophosphatase and protein-tyrosine phosphatase 1 (PTPMT1, Q8WUK0); Cardiolipin synthase (CRLS1, Q9UJA2)

## Metabolites
Anteisotridecanoyl-CoA; CDP-DG(a-13:0/i-14:0); Cytidine monophosphate; Cytidine triphosphate; Dihydroxyacetone phosphate; Glycerol 3-phosphate; Isotetradecanoyl-CoA; LysoPA(a-13:0/0:0); NAD; NADH; PA(a-13:0/i-14:0); PG(16:0/16:0); PGP(a-13:0/i-14:0)

## References
PMID 16678169, PMID 21173190, PMID 22409430, PMID 16460752, PMID 24549054, PMID 7772607, PMID 14702039, PMID 17974005